Purine Metabolism in an organism or community that the file does not name
Subsystem of CLasA4_M15 (cristalzucsd/Liberibacter), a genome-scale metabolic model of an organism or community that the file does not name. It holds 28 reactions and 27 genes.

reaction | equation | compartment | EC | gene rule | PMID
ADK1: Adenylate kinase | ATP + AMP <-> 2 ADP | cytosol | 2.7.4.3 | VBICanLib130745_0132 | -
ADSS: Adenylosuccinate synthase | GTP + L-Aspartate + IMP -> 2 H+ + Phosphate + N6-(1,2-Dicarboxyethyl)-AMP + GDP | cytosol | 6.3.4.4 | VBICanLib130745_0635 | -
ADSL1r: Adenylsuccinate lyase | N6-(1,2-Dicarboxyethyl)-AMP <-> AMP + Fumarate | cytosol | 4.3.2.2 | VBICanLib130745_0916 | -
ADSL2r: Adenylosuccinate lyase | (S)-2-[5-Amino-1-(5-phospho-D-ribosyl)imidazole-4-carboxamido]succinate <-> 5-Amino-1-(5-Phospho-D-ribosyl)imidazole-4-carboxamide + Fumarate | cytosol | 4.3.2.2 | (VBICanLib130745_0916) or (VBICanLib130745_0077) or (VBICanLib130745_0280) | -
AICART: Phosphoribosylaminoimidazolecarboxamide formyltransferase | 5-Amino-1-(5-Phospho-D-ribosyl)imidazole-4-carboxamide + 10-Formyltetrahydrofolate <-> 5,6,7,8-Tetrahydrofolate + 5-Formamido-1-(5-phospho-D-ribosyl)imidazole-4-carboxamide | cytosol | 2.1.2.3 | VBICanLib130745_0581 | -
IMPC: IMP cyclohydrolase | H2O + IMP <-> 5-Formamido-1-(5-phospho-D-ribosyl)imidazole-4-carboxamide | cytosol | 2.1.2.3, 3.5.4.10 | VBICanLib130745_0581 | -
DADK: Deoxyadenylate kinase | ATP + DAMP <-> ADP + DADP | cytosol | 2.7.4.11, 2.7.4.13, 2.7.4.3 | VBICanLib130745_0132 | -
NDPK8: Nucleoside-diphosphate kinase (ATP:dADP) | ATP + DADP <-> ADP + DATP | cytosol | 2.7.4.6 | VBICanLib130745_0299 | -
DGK1: Deoxyguanylate kinase (dGMP:ATP) | ATP + DGMP <-> ADP + DGDP | cytosol | 2.7.4.12, 2.7.4.13, 2.7.4.8 | (VBICanLib130745_0841) and (VBICanLib130745_1155) | -
NDPK5: Nucleoside-diphosphate kinase (ATP:dGDP) | ATP + DGDP <-> ADP + DGTP | cytosol | 2.7.4.6 | VBICanLib130745_0299 | -
IMPD: IMP dehydrogenase | H2O + NAD+ + IMP -> H+ + NADH + Xanthosine 5'-phosphate | cytosol | 1.1.1.205 | VBICanLib130745_0817 | -
GMPS2: GMP synthase | ATP + H2O + L-Glutamine + Xanthosine 5'-phosphate -> 2 H+ + AMP + Diphosphate + L-Glutamate + GMP | cytosol | 6.3.5.2 | VBICanLib130745_1045 and VBICanLib130745_0488 | -
GK1: Guanylate kinase (GMP:ATP) | ATP + GMP <-> ADP + GDP | cytosol | 2.7.4.8 | VBICanLib130745_0253 | -
NTD9: 5'-nucleotidase (GMP) | H2O + GMP -> Phosphate + Guanosine | cytosol | 3.1.3.5 | VBICanLib130745_0563 | -
NTD10: 5'-nucleotidase (XMP) | H2O + Xanthosine 5'-phosphate -> Phosphate + Xanthosine | cytosol | 3.1.3.5 | VBICanLib130745_0563 | -
NDPK1: Nucleoside-diphosphate kinase (ATP:GDP) | ATP + GDP <-> ADP + GTP | cytosol | 2.7.4.6 | VBICanLib130745_0299 | -
NTD11: 5'-nucleotidase (IMP) | H2O + IMP -> Phosphate + Inosine | cytosol | 3.1.3.5, 3.1.3.99 | VBICanLib130745_0563 | -
NTD6: 5'-nucleotidase (dAMP) | H2O + DAMP -> Phosphate + Deoxyadenosine | cytosol | 3.1.3.5, 3.1.3.89 | VBICanLib130745_0563 | -
NTD7: 5'-nucleotidase (AMP) | H2O + AMP -> Phosphate + Adenosine | cytosol | 3.1.3.5 | VBICanLib130745_0563 | -
NTD8: 5'-nucleotidase (dGMP) | H2O + DGMP -> Phosphate + Deoxyguanosine | cytosol | 3.1.3.5, 3.1.3.89 | VBICanLib130745_0563 | -
PRAGSr: Phosphoribosylglycinamide synthase | ATP + Glycine + 5-Phospho-beta-D-ribosylamine -> H+ + ADP + Phosphate + N1-(5-Phospho-D-ribosyl)glycinamide | cytosol | 6.3.4.13 | VBICanLib130745_0096 | -
GART: GAR transformylase-T | ATP + Formate + N1-(5-Phospho-D-ribosyl)glycinamide -> H+ + ADP + Phosphate + N2-Formyl-N1-(5-phospho-D-ribosyl)glycinamide | cytosol | 2.1.2, 2.1.2.- | VBICanLib130745_0041 | -
PRFGS: Phosphoribosylformylglycinamidine synthase | ATP + H2O + L-Glutamine + N2-Formyl-N1-(5-phospho-D-ribosyl)glycinamide -> H+ + ADP + Phosphate + L-Glutamate + 2-(Formamido)-N1-(5-phospho-D-ribosyl)acetamidine | cytosol | 6.3.5.3 | VBICanLib130745_0912 | -
PRAIS: Phosphoribosylaminoimidazole synthase | ATP + 2-(Formamido)-N1-(5-phospho-D-ribosyl)acetamidine -> 2 H+ + ADP + Phosphate + 5-amino-1-(5-phospho-D-ribosyl)imidazole | cytosol | 6.3.3.1 | VBICanLib130745_0682 | -
AIRCr: Phosphoribosylaminoimidazole carboxylase | CO2 + 5-amino-1-(5-phospho-D-ribosyl)imidazole <-> H+ + 5-amino-1-(5-phospho-D-ribosyl)imidazole-4-carboxylate | cytosol | 4.1.1.21 | (VBICanLib130745_0041) and (VBICanLib130745_0040) | -
PRASCSi: Phosphoribosylaminoimidazolesuccinocarboxamide synthase | ATP + L-Aspartate + 5-amino-1-(5-phospho-D-ribosyl)imidazole-4-carboxylate <-> H+ + ADP + Phosphate + (S)-2-[5-Amino-1-(5-phospho-D-ribosyl)imidazole-4-carboxamido]succinate | cytosol | 6.3.2.6 | VBICanLib130745_0915 | -
RNDR1: Ribonucleoside-diphosphate reductase (ADP) | ADP + Reduced thioredoxin -> H2O + Oxidized thioredoxin + DADP | cytosol | 1.17.4.1 | ((VBICanLib130745_0749) and (VBICanLib130745_0016)) or (VBICanLib130745_0074) or (VBICanLib130745_0075) or (VBICanLib130745_0775) or (VBICanLib130745_0906) or (VBICanLib130745_0956) | -
RNDR2: Ribonucleoside-diphosphate reductase (GDP) | GDP + Reduced thioredoxin -> H2O + Oxidized thioredoxin + DGDP | cytosol | 1.17.4.1 | ((VBICanLib130745_0749) and (VBICanLib130745_0016)) or (VBICanLib130745_0074) or (VBICanLib130745_0075) or (VBICanLib130745_0775) or (VBICanLib130745_0906) or (VBICanLib130745_0956) | -

Genes: VBICanLib130745_0132, VBICanLib130745_0916, VBICanLib130745_0077, VBICanLib130745_0280, VBICanLib130745_0635, VBICanLib130745_0581, VBICanLib130745_0041, VBICanLib130745_0040, VBICanLib130745_0841, VBICanLib130745_1155, VBICanLib130745_0253, VBICanLib130745_1045, VBICanLib130745_0488, VBICanLib130745_0817, VBICanLib130745_0299, VBICanLib130745_0563, VBICanLib130745_0096, VBICanLib130745_0682, VBICanLib130745_0915, VBICanLib130745_0912, VBICanLib130745_0749, VBICanLib130745_0016, VBICanLib130745_0074, VBICanLib130745_0075, VBICanLib130745_0775, VBICanLib130745_0906, VBICanLib130745_0956